Metabolic pathways - Bacillus subtilis subsp. subtilis RO-NN-1 (part 8 of 8)
KEGG pathway bsr01100
Organism: Bacillus subtilis subsp. subtilis RO-NN-1 (Prokaryotes > Bacteria > Bacilli > Bacillus)
Derived from the reference map by orthology, which does not show that the pathway is active here.

Further reactions
- (R)-Malate <=> Pyruvate. (R)-Malate + NAD+ <=> Pyruvate + CO2 + NADH + H+ (R00215, EC 1.1.1.83). Catalysed by tartrate dehydrogenase/decarboxylase / D-malate dehydrogenase: I33_0461.
- 4-Hydroxy-2-oxoglutarate <=> Glyoxylate. 4-Hydroxy-2-oxoglutarate <=> Pyruvate + Glyoxylate (R00470, EC 4.1.3.42). Catalysed by 2-dehydro-3-deoxyphosphogluconate aldolase / (4S)-4-hydroxy-2-oxoglutarate aldolase: I33_2270.
- L-Asparagine <=> L-Aspartate. L-Asparagine + H2O <=> L-Aspartate + Ammonia (R00485, EC 3.5.1.1). Catalysed by L-asparaginase: I33_0310, I33_2431.
- L-Asparagine <=> L-Aspartate. ATP + L-Aspartate + L-Glutamine + H2O <=> AMP + Diphosphate + L-Asparagine + L-Glutamate (R00578, EC 6.3.5.4). Catalysed by asparagine synthase (glutamine-hydrolysing): asnO (I33_1215), asnB (I33_3111).
- ITP <=> IMP. ITP + H2O <=> IMP + Diphosphate (R00720, EC 3.6.1.66). Catalysed by XTP/dITP diphosphohydrolase: rdgB.
- ITP <=> IDP. ATP + IDP <=> ADP + ITP (R00722, EC 2.7.4.6). Catalysed by nucleoside-diphosphate kinase: I33_2333.
- Ethanol <=> Acetaldehyde. Ethanol + NADP+ <=> Acetaldehyde + NADPH + H+ (R00746, EC 1.1.1.2). Catalysed by alcohol dehydrogenase (NADP+): I33_2742.
- Ethanol <=> Acetaldehyde. Ethanol + NAD+ <=> Acetaldehyde + NADH + H+ (R00754, EC 1.1.1.1). Catalysed by S-(hydroxymethyl)glutathione dehydrogenase / alcohol dehydrogenase: adhB.
- Maltose 6'-phosphate <=> D-Glucose 6-phosphate. H2O + Maltose 6'-phosphate <=> D-Glucose + D-Glucose 6-phosphate (R00838, EC 3.2.1.122). Catalysed by maltose-6'-phosphate glucosidase: I33_0923.
- D-Sorbitol <=> D-Fructose. D-Sorbitol + NAD+ <=> D-Fructose + NADH + H+ (R00875, EC 1.1.1.14). Catalysed by L-iditol 2-dehydrogenase: I33_0702.
- D-Ribose <=> D-Ribose 5-phosphate. ATP + D-Ribose <=> ADP + D-Ribose 5-phosphate (R01051, EC 2.7.1.15). Catalysed by ribokinase: rbsK (I33_3721).
- ADP-ribose <=> D-Ribose 5-phosphate. ADP-ribose + H2O <=> AMP + D-Ribose 5-phosphate (R01054, EC 3.6.1.13, 3.6.1.-). Catalysed by ADP-ribose diphosphatase: I33_2434.
- Butanoylphosphate <=> Butanoyl-CoA. Butanoyl-CoA + Orthophosphate <=> CoA + Butanoylphosphate (R01174, EC 2.3.1.19). Catalysed by phosphate butyryltransferase: ptb (I33_2487).
- 2-Oxosuccinamate <=> Oxaloacetate. 2-Oxosuccinamate + H2O <=> Oxaloacetate + Ammonia (R00348, EC 3.5.1.3). Catalysed by omega-amidase: I33_1528.
- Acyl-[acyl-carrier protein] <=> trans-2,3-Dehydroacyl-[acyl-carrier protein]. Acyl-[acyl-carrier protein] + NADP+ <=> trans-2,3-Dehydroacyl-[acyl-carrier protein] + NADPH + H+ (R01404, EC 1.3.1.10, 1.3.1.104). Catalysed by enoyl-[acyl-carrier protein] reductase I: I33_1306; enoyl-[acyl-carrier protein] reductase III: I33_0968.
- 1,4-beta-D-Xylan <=> D-Xylose. D-Xylose + 1,4-beta-D-Xylan <=> 1,4-beta-D-Xylan + H2O (R01433, EC 3.2.1.37). Catalysed by xylan 1,4-beta-xylosidase: I33_1963.
- D-Xylose <=> D-Xylulose (R01432, EC 5.3.1.5). Catalysed by xylose isomerase: xylA.
- Cob(I)alamin <=> Cobamide coenzyme. ATP + Cob(I)alamin <=> Triphosphate + Cobamide coenzyme (R01492, EC 2.5.1.17). Catalysed by cob(I)alamin adenosyltransferase: I33_3426.
- Deoxycytidine <=> dCMP. dCMP + H2O <=> Deoxycytidine + Orthophosphate (R01664, EC 3.1.3.5). Catalysed by 5'-nucleotidase: I33_3337; 2',3'-cyclic-nucleotide 2'-phosphodiesterase / 3'-nucleotidase / 5'-nucleotidase: I33_0880.
- Deoxycytidine <=> dCMP. ATP + Deoxycytidine <=> ADP + dCMP (R01666, EC 2.7.1.74). Catalysed by deoxyadenosine/deoxycytidine kinase: I33_0020.
- Butanoylphosphate <=> Butanoic acid. ATP + Butanoic acid <=> ADP + Butanoylphosphate (R01688, EC 2.7.2.7). Catalysed by butyrate kinase: buk (I33_2485).
- Butanoic acid <=> Butanoyl-CoA. Butanoyl-CoA + Acetate <=> Butanoic acid + Acetyl-CoA (R01179, EC 2.8.3.8). Catalysed by acetate CoA/acetoacetate CoA-transferase alpha subunit: I33_2216; acetate CoA/acetoacetate CoA-transferase beta subunit: I33_2215.
- (R)-S-Lactoylglutathione <=> (R)-Lactate. (R)-S-Lactoylglutathione + H2O <=> Glutathione + (R)-Lactate (R01736, EC 3.1.2.6). Catalysed by hydroxyacylglutathione hydrolase: I33_2561.
- 2-Keto-D-gluconic acid <=> D-Gluconic acid. D-Gluconic acid + NADP+ <=> 2-Keto-D-gluconic acid + NADPH + H+ (R01739, EC 1.1.1.215). Catalysed by glyoxylate/hydroxypyruvate/2-ketogluconate reductase: I33_3587.
- O-Acetyl-L-homoserine <=> L-Homoserine. Acetyl-CoA + L-Homoserine <=> CoA + O-Acetyl-L-homoserine (R01776, EC 2.3.1.31). Catalysed by homoserine O-succinyltransferase/O-acetyltransferase: metA.
- O-Acetyl-L-homoserine <=> L-Homocysteine. O-Acetyl-L-homoserine + Thiosulfate + Thioredoxin + H+ <=> L-Homocysteine + Sulfite + Thioredoxin disulfide + Acetate (R02026). Catalysed by cystathionine gamma-synthase: metI.
- Imidazole-4-acetaldehyde <=> Imidazole-4-acetate. Imidazole-4-acetaldehyde + NAD+ + H2O <=> Imidazole-4-acetate + NADH + H+ (R04065, EC 1.2.1.3). Catalysed by aldehyde dehydrogenase (NAD+): I33_2169, I33_3949, I33_4041, I33_4157.
- N-Methylhistamine <=> Methylimidazole acetaldehyde. N-Methylhistamine + H2O + Oxygen <=> Methylimidazole acetaldehyde + Ammonia + Hydrogen peroxide (R04674, EC 1.4.3.4). Catalysed by monoamine oxidase: I33_2136.
- D-Mannitol 1-phosphate <=> D-Fructose 6-phosphate. D-Mannitol 1-phosphate + NAD+ <=> D-Fructose 6-phosphate + NADH + H+ (R00758, EC 1.1.1.17). Catalysed by mannitol-1-phosphate 5-dehydrogenase: I33_0460.
- (S)-Lactaldehyde <=> Methylglyoxal. (S)-Lactaldehyde + NADP+ <=> Methylglyoxal + NADPH + H+ (R02260, EC 1.1.1.283). Catalysed by methylglyoxal/glyoxal reductase: I33_2962, I33_3458.
- Nicotinamide-beta-riboside <=> Nicotinamide. Nicotinamide-beta-riboside + Orthophosphate <=> Nicotinamide + alpha-D-Ribose 1-phosphate (R02294, EC 2.4.2.1). Catalysed by purine-nucleoside phosphorylase: deoD.
- Nicotinamide-beta-riboside <=> Nicotinamide D-ribonucleotide. Nicotinamide D-ribonucleotide + H2O <=> Nicotinamide-beta-riboside + Orthophosphate (R02323, EC 3.1.3.5). Catalysed by 5'-nucleotidase: I33_3337; 2',3'-cyclic-nucleotide 2'-phosphodiesterase / 3'-nucleotidase / 5'-nucleotidase: I33_0880.
- Nicotinamide D-ribonucleotide <=> NAD+. ATP + Nicotinamide D-ribonucleotide <=> Diphosphate + NAD+ (R00137, EC 2.7.7.18). Catalysed by nicotinate-nucleotide adenylyltransferase: nadD.
- L-Rhamnose <=> L-Rhamnulose (R02437, EC 5.3.1.14). Catalysed by L-rhamnose isomerase: rhaA (I33_3204).
- L-Rhamnulose <=> L-Rhamnulose 1-phosphate. ATP + L-Rhamnulose <=> ADP + L-Rhamnulose 1-phosphate (R03014, EC 2.7.1.5). Catalysed by rhamnulokinase: rhaB.
- Deoxycytidine <=> Deoxyuridine. Deoxycytidine + H2O <=> Deoxyuridine + Ammonia (R02485, EC 3.5.4.5). Catalysed by cytidine deaminase: cdd.
- Deoxyuridine <=> dUMP. ATP + Deoxyuridine <=> ADP + dUMP (R02099, EC 2.7.1.21). Catalysed by thymidine kinase: I33_3850.
- Deoxyuridine <=> dUMP. dUMP + H2O <=> Deoxyuridine + Orthophosphate (R02102, EC 3.1.3.5). Catalysed by 5'-nucleotidase: I33_3337; 2',3'-cyclic-nucleotide 2'-phosphodiesterase / 3'-nucleotidase / 5'-nucleotidase: I33_0880.
- Deoxyuridine <=> Uracil. Deoxyuridine + Orthophosphate <=> Uracil + 2-Deoxy-D-ribose 1-phosphate (R02484, EC 2.4.2.2, 2.4.2.1). Catalysed by pyrimidine-nucleoside phosphorylase: I33_4108; purine-nucleoside phosphorylase: deoD.
- (R)-S-Lactoylglutathione <=> Methylglyoxal. (R)-S-Lactoylglutathione <=> Glutathione + Methylglyoxal (R02530, EC 4.4.1.5). Catalysed by lactoylglutathione lyase: I33_0807, I33_2735, I33_2926, I33_3989, I33_4256.
- Mannitol <=> D-Mannitol 1-phosphate. Protein N(pi)-phospho-L-histidine + Mannitol <=> Protein histidine + D-Mannitol 1-phosphate (R02704, EC 2.7.1.197). Catalysed by mannitol PTS system EIIA component: I33_0459; mannitol PTS system EIICBA or EIICB component: I33_0458.
- beta-D-Fructose 6-phosphate <=> alpha-D-Glucose 6-phosphate. alpha-D-Glucose 6-phosphate <=> beta-D-Fructose 6-phosphate (R02740, EC 5.3.1.9). Catalysed by glucose-6-phosphate isomerase: pgi.
- 2-Deoxy-D-ribose 1-phosphate <=> 2-Deoxy-D-ribose 5-phosphate (R02749, EC 5.4.2.7). Catalysed by phosphopentomutase: deoB.
- 2-Deoxy-D-ribose 5-phosphate <=> D-Glyceraldehyde 3-phosphate. 2-Deoxy-D-ribose 5-phosphate <=> D-Glyceraldehyde 3-phosphate + Acetaldehyde (R01066, EC 4.1.2.4). Catalysed by deoxyribose-phosphate aldolase: deoC (I33_4110).
- 2-Deoxy-D-ribose 5-phosphate <=> Deoxyribose. 2-Deoxy-D-ribose 5-phosphate + ADP <=> Deoxyribose + ATP (R02750, EC 2.7.1.15). Catalysed by ribokinase: rbsK.
- 3-Oxoacyl-[acyl-carrier protein] <=> (3R)-3-Hydroxyacyl-[acyl-carrier protein]. (3R)-3-Hydroxyacyl-[acyl-carrier protein] + NADP+ <=> 3-Oxoacyl-[acyl-carrier protein] + NADPH + H+ (R02767, EC 1.1.1.100). Catalysed by 3-oxoacyl-[acyl-carrier protein] reductase: fabG, I33_1874, I33_2991, I33_3399, I33_3479.
- (3R)-3-Hydroxyacyl-[acyl-carrier protein] <=> trans-2,3-Dehydroacyl-[acyl-carrier protein]. (3R)-3-Hydroxyacyl-[acyl-carrier protein] <=> trans-2,3-Dehydroacyl-[acyl-carrier protein] + H2O (R10208, EC 4.2.1.59). Catalysed by 3-hydroxyacyl-[acyl-carrier-protein] dehydratase: I33_0464, fabZ.
- UDP-N-acetylmuramoyl-L-alanine <=> UDP-N-acetylmuramoyl-L-alanyl-D-glutamate. ATP + UDP-N-acetylmuramoyl-L-alanine + D-Glutamate <=> ADP + Orthophosphate + UDP-N-acetylmuramoyl-L-alanyl-D-glutamate (R02783, EC 6.3.2.9). Catalysed by UDP-N-acetylmuramoylalanine--D-glutamate ligase: murD (I33_1706).
- UDPMurNAc(oyl-L-Ala-D-gamma-Glu-L-Lys-D-Ala-D-Ala) <=> MurAc(oyl-L-Ala-D-gamma-Glu-L-Lys-D-Ala-D-Ala)-diphospho-undecaprenol. UDPMurNAc(oyl-L-Ala-D-gamma-Glu-L-Lys-D-Ala-D-Ala) + di-trans,poly-cis-Undecaprenyl phosphate <=> UMP + MurAc(oyl-L-Ala-D-gamma-Glu-L-Lys-D-Ala-D-Ala)-diphospho-undecaprenol (R05629, EC 2.7.8.13). Catalysed by phospho-N-acetylmuramoyl-pentapeptide-transferase: mraY.
- MurAc(oyl-L-Ala-D-gamma-Glu-L-Lys-D-Ala-D-Ala)-diphospho-undecaprenol <=> Undecaprenyl-diphospho-N-acetylmuramoyl-(N-acetylglucosamine)-L-alanyl-gamma-D-glutamyl-L-lysyl-D-alanyl-D-alanine. MurAc(oyl-L-Ala-D-gamma-Glu-L-Lys-D-Ala-D-Ala)-diphospho-undecaprenol + UDP-N-acetyl-alpha-D-glucosamine <=> Undecaprenyl-diphospho-N-acetylmuramoyl-(N-acetylglucosamine)-L-alanyl-gamma-D-glutamyl-L-lysyl-D-alanyl-D-alanine + UDP (R05662, EC 2.4.1.227). Catalysed by UDP-N-acetylglucosamine--N-acetylmuramyl-(pentapeptide) pyrophosphoryl-undecaprenol N-acetylglucosamine transferase: murG.
- XTP <=> Xanthosine 5'-phosphate. XTP + H2O <=> Xanthosine 5'-phosphate + Diphosphate (R02720, EC 3.6.1.66). Catalysed by XTP/dITP diphosphohydrolase: rdgB.
- 5-Hydroxyindoleacetaldehyde <=> Serotonin. Serotonin + H2O + Oxygen <=> 5-Hydroxyindoleacetaldehyde + Ammonia + Hydrogen peroxide (R02908, EC 1.4.3.4). Catalysed by monoamine oxidase: I33_2136.
- Pantetheine <=> Pantetheine 4'-phosphate. ATP + Pantetheine <=> ADP + Pantetheine 4'-phosphate (R02971, EC 2.7.1.33). Catalysed by type I pantothenate kinase: coaA; type III pantothenate kinase: I33_0084.
- 3-Mercaptolactate <=> Mercaptopyruvate. 3-Mercaptolactate + NAD+ <=> Mercaptopyruvate + NADH + H+ (R03104, EC 1.1.1.27). Catalysed by L-lactate dehydrogenase: I33_0349.
- UDP-N-acetylmuramoyl-L-alanine <=> UDP-N-acetylmuramate. ATP + UDP-N-acetylmuramate + L-Alanine <=> ADP + Orthophosphate + UDP-N-acetylmuramoyl-L-alanine (R03193, EC 6.3.2.8). Catalysed by UDP-N-acetylmuramate--alanine ligase: murC (I33_3033).
- O-Acetyl-L-homoserine <=> L-Cystathionine. O-Acetyl-L-homoserine + L-Cysteine <=> L-Cystathionine + Acetate (R03217, EC 2.5.1.48). Catalysed by cystathionine gamma-synthase: metI.
- 4-Trimethylammoniobutanal <=> 4-Trimethylammoniobutanoate. 4-Trimethylammoniobutanal + NAD+ + H2O <=> 4-Trimethylammoniobutanoate + NADH + H+ (R03283, EC 1.2.1.3). Catalysed by aldehyde dehydrogenase (NAD+): I33_2169, I33_3949, I33_4041, I33_4157.
- 3-Hydroxyphenylacetate <=> 3,4-Dihydroxyphenylacetate. 3-Hydroxyphenylacetate + Oxygen + NADH + H+ <=> 3,4-Dihydroxyphenylacetate + NAD+ + H2O (R03299, EC 1.14.14.9). Catalysed by 4-hydroxyphenylacetate 3-monooxygenase: hpaB.
- 2-Carboxy-2,5-dihydro-5-oxofuran-2-acetate <=> 2-Oxo-2,3-dihydrofuran-5-acetate. 2-Carboxy-2,5-dihydro-5-oxofuran-2-acetate <=> 2-Oxo-2,3-dihydrofuran-5-acetate + CO2 (R03470, EC 4.1.1.44). Catalysed by 4-carboxymuconolactone decarboxylase: I33_2675.
- 2',3'-Cyclic AMP <=> 3'-AMP. 2',3'-Cyclic AMP + H2O <=> 3'-AMP (R03537, EC 3.1.4.16). Catalysed by 2',3'-cyclic-nucleotide 2'-phosphodiesterase / 3'-nucleotidase / 5'-nucleotidase: I33_0880; 2',3'-cyclic-nucleotide 2'-phosphodiesterase: I33_1883.
- 3'-AMP <=> Adenosine. 3'-AMP + H2O <=> Adenosine + Orthophosphate (R01562, EC 3.1.3.6). Catalysed by 2',3'-cyclic-nucleotide 2'-phosphodiesterase / 3'-nucleotidase / 5'-nucleotidase: I33_0880.
- 2',3'-Cyclic UMP <=> 3'-UMP. 2',3'-Cyclic UMP + H2O <=> 3'-UMP (R03538, EC 3.1.4.16). Catalysed by 2',3'-cyclic-nucleotide 2'-phosphodiesterase / 3'-nucleotidase / 5'-nucleotidase: I33_0880; 2',3'-cyclic-nucleotide 2'-phosphodiesterase: I33_1883.
- 3'-UMP <=> Uridine. 3'-UMP + H2O <=> Uridine + Orthophosphate (R01877, EC 3.1.3.6). Catalysed by 2',3'-cyclic-nucleotide 2'-phosphodiesterase / 3'-nucleotidase / 5'-nucleotidase: I33_0880.
- Carbamate <=> Carbamoyl phosphate. ATP + Carbamate <=> ADP + Carbamoyl phosphate (R01395, EC 6.3.5.5). Catalysed by carbamoyl-phosphate synthase large subunit: I33_1256, I33_1739; carbamoyl-phosphate synthase small subunit: I33_1255, I33_1738.
- D-Allose 6-phosphate <=> D-Allulose 6-phosphate (R09030, EC 5.3.1.6). Catalysed by ribose 5-phosphate isomerase B: rpiB.
- L-Selenocysteine <=> L-Alanine + Hydrogen selenide. L-Selenocysteine + Reduced acceptor <=> Hydrogen selenide + L-Alanine + Acceptor (R03599, EC 4.4.1.16). Catalysed by cysteine desulfurase / selenocysteine lyase: I33_3373.
- Aminoacetone <=> Methylglyoxal. Aminoacetone + H2O + Oxygen <=> Methylglyoxal + Ammonia + Hydrogen peroxide (R02529, EC 1.4.3.4). Catalysed by monoamine oxidase: I33_2136.
- Phylloquinone <=> Phylloquinol. Phylloquinone + NADH + H+ <=> Phylloquinol + NAD+ (R03816, EC 1.6.5.2). Catalysed by NAD(P)H dehydrogenase (quinone): I33_1029.
- Glutaminyl-tRNA <=> L-Glutamyl-tRNA(Gln). Glutaminyl-tRNA + L-Glutamate + Orthophosphate + ADP <=> L-Glutamyl-tRNA(Gln) + L-Glutamine + ATP + H2O (R03905, EC 6.3.5.7). Catalysed by aspartyl-tRNA(Asn)/glutamyl-tRNA(Gln) amidotransferase subunit A: I33_0757; aspartyl-tRNA(Asn)/glutamyl-tRNA(Gln) amidotransferase subunit B: I33_0758; aspartyl-tRNA(Asn)/glutamyl-tRNA(Gln) amidotransferase subunit C: gatC (I33_0756).
- L-Glutamyl-tRNA(Gln) <=> L-Glutamate. ATP + L-Glutamate + tRNA(Gln) <=> AMP + Diphosphate + L-Glutamyl-tRNA(Gln) (R03651, EC 6.1.1.24). Catalysed by nondiscriminating glutamyl-tRNA synthetase: gltX.
- 2',3'-Cyclic CMP <=> 3'-CMP. 2',3'-Cyclic CMP + H2O <=> 3'-CMP (R03929, EC 3.1.4.16). Catalysed by 2',3'-cyclic-nucleotide 2'-phosphodiesterase / 3'-nucleotidase / 5'-nucleotidase: I33_0880; 2',3'-cyclic-nucleotide 2'-phosphodiesterase: I33_1883.
- 3'-CMP <=> Cytidine. 3'-CMP + H2O <=> Cytidine + Orthophosphate (R02370, EC 3.1.3.6). Catalysed by 2',3'-cyclic-nucleotide 2'-phosphodiesterase / 3'-nucleotidase / 5'-nucleotidase: I33_0880.
- alpha-D-Galactosyl-(1->4)-beta-D-galactosyl-(1->4)-beta-D-glucosyl-(1<->1)-ceramide <=> Lactosylceramide. alpha-D-Galactosyl-(1->4)-beta-D-galactosyl-(1->4)-beta-D-glucosyl-(1<->1)-ceramide + H2O <=> D-Galactose + Lactosylceramide (R03618, EC 3.2.1.22). Catalysed by alpha-galactosidase: I33_3084.
- 2-Methylbut-2-enoyl-CoA <=> (S)-2-Methylbutanoyl-CoA. (S)-2-Methylbutanoyl-CoA + Acceptor <=> 2-Methylbut-2-enoyl-CoA + Reduced acceptor (R03172, EC 1.3.8.1). Catalysed by butyryl-CoA dehydrogenase: I33_3862.
- 5-Hydroxyindoleacetaldehyde <=> 5-Hydroxyindoleacetate. 5-Hydroxyindoleacetaldehyde + NAD+ + H2O <=> 5-Hydroxyindoleacetate + H+ + NADH (R04903, EC 1.2.1.3). Catalysed by aldehyde dehydrogenase (NAD+): I33_2169, I33_3949, I33_4041, I33_4157.
- 5-Hydroxykynurenamine <=> 4,6-Dihydroxyquinoline. 5-Hydroxykynurenamine + H2O + Oxygen <=> 4,6-Dihydroxyquinoline + Ammonia + Hydrogen peroxide + H2O (R04908, EC 1.4.3.4). Catalysed by monoamine oxidase: I33_2136.
- L-Selenocysteine <=> L-Selenocystathionine. O-Phosphorylhomoserine + L-Selenocysteine <=> L-Selenocystathionine + Orthophosphate (R04944, EC 2.5.1.48). Catalysed by cystathionine gamma-synthase: metI.
- L-Selenocystathionine <=> Selenohomocysteine. L-Selenocystathionine + H2O <=> Selenohomocysteine + Ammonia + Pyruvate (R04941, EC 4.4.1.13). Catalysed by cysteine-S-conjugate beta-lyase: metC; cysteine-S-conjugate beta-lyase: patB.
- Selenohomocysteine <=> L-Selenomethionine. Selenohomocysteine + 5-Methyltetrahydropteroyltri-L-glutamate <=> L-Selenomethionine + Tetrahydropteroyltri-L-glutamate (R09365, EC 2.1.1.14). Catalysed by 5-methyltetrahydropteroyltriglutamate--homocysteine methyltransferase: metE.
- L-Selenomethionine <=> Selenomethionyl-tRNA(Met). ATP + L-Selenomethionine + tRNA(Met) <=> AMP + Diphosphate + Selenomethionyl-tRNA(Met) (R04773, EC 6.1.1.10). Catalysed by methionyl-tRNA synthetase: metG (I33_0049).
- L-Selenocysteine <=> L-Selenocystathionine. O-Succinyl-L-homoserine + L-Selenocysteine <=> L-Selenocystathionine + Succinate (R04946, EC 2.5.1.48). Catalysed by cystathionine gamma-synthase: metI.
- 2',3'-Cyclic GMP <=> Guanosine 3'-phosphate. 2',3'-Cyclic GMP + H2O <=> Guanosine 3'-phosphate (R05135, EC 3.1.4.16). Catalysed by 2',3'-cyclic-nucleotide 2'-phosphodiesterase / 3'-nucleotidase / 5'-nucleotidase: I33_0880; 2',3'-cyclic-nucleotide 2'-phosphodiesterase: I33_1883.
- Guanosine 3'-phosphate <=> Guanosine. Guanosine 3'-phosphate + H2O <=> Guanosine + Orthophosphate (R02148, EC 3.1.3.6). Catalysed by 2',3'-cyclic-nucleotide 2'-phosphodiesterase / 3'-nucleotidase / 5'-nucleotidase: I33_0880.
- trans-3-Chloroacrylic acid <=> trans-3-Chloroallyl aldehyde. trans-3-Chloroallyl aldehyde + H2O <=> trans-3-Chloroacrylic acid + 2 H+ (R05237, EC 1.2.1.3). Catalysed by aldehyde dehydrogenase (NAD+): I33_2169, I33_3949, I33_4041, I33_4157.
- trans-3-Chloroallyl aldehyde <=> trans-3-Chloro-2-propene-1-ol. trans-3-Chloro-2-propene-1-ol + NAD+ <=> trans-3-Chloroallyl aldehyde + NADH + H+ (R05233, EC 1.1.1.1). Catalysed by S-(hydroxymethyl)glutathione dehydrogenase / alcohol dehydrogenase: adhB.
- cis-3-Chloroacrylic acid <=> cis-3-Chloroallyl aldehyde. cis-3-Chloroallyl aldehyde + H2O <=> cis-3-Chloroacrylic acid + 2 H+ (R05238, EC 1.2.1.3). Catalysed by aldehyde dehydrogenase (NAD+): I33_2169, I33_3949, I33_4041, I33_4157.
- cis-3-Chloroallyl aldehyde <=> cis-3-Chloro-2-propene-1-ol. cis-3-Chloro-2-propene-1-ol + NAD+ <=> cis-3-Chloroallyl aldehyde + NADH + H+ (R05234, EC 1.1.1.1). Catalysed by S-(hydroxymethyl)glutathione dehydrogenase / alcohol dehydrogenase: adhB.
- Chloroacetic acid <=> Chloroacetaldehyde. Chloroacetaldehyde + NAD+ + H2O <=> Chloroacetic acid + NADH + H+ (R05286, EC 1.2.1.3). Catalysed by aldehyde dehydrogenase (NAD+): I33_2169, I33_3949, I33_4041, I33_4157.
- Chloroacetic acid <=> Glycolate. Chloroacetic acid + H2O <=> Glycolate + Hydrochloric acid (R05287, EC 3.8.1.2). Catalysed by 2-haloacid dehalogenase: I33_0826.
- 4-Chlorocatechol <=> 5-Chloro-2-hydroxymuconic semialdehyde. 4-Chlorocatechol + Oxygen <=> 5-Chloro-2-hydroxymuconic semialdehyde (R05406, EC 1.13.11.2). Catalysed by catechol 2,3-dioxygenase: I33_0929.
- D-Galactarate <=> 5-Dehydro-4-deoxy-D-glucarate. D-Galactarate <=> 5-Dehydro-4-deoxy-D-glucarate + H2O (R05608, EC 4.2.1.42). Catalysed by galactarate dehydratase: I33_0291.
- (R,R)-Tartaric acid <=> 2-Hydroxy-3-oxosuccinate. (R,R)-Tartaric acid + NAD+ <=> 2-Hydroxy-3-oxosuccinate + NADH + H+ (R06180, EC 1.1.1.93). Catalysed by tartrate dehydrogenase/decarboxylase / D-malate dehydrogenase: I33_0461.
- (R)-Lipoate <=> Lipoyl-AMP. ATP + (R)-Lipoate <=> Diphosphate + Lipoyl-AMP (R07770, EC 6.3.1.20). Catalysed by lipoate---protein ligase: I33_1157.
- 1D-chiro-Inositol <=> 1-Keto-D-chiro-inositol. 1D-chiro-Inositol + NAD+ <=> 1-Keto-D-chiro-inositol + NADH + H+ (R09951, EC 1.1.1.369). Catalysed by myo-inositol 2-dehydrogenase / D-chiro-inositol 1-dehydrogenase: I33_0641, I33_2824, I33_4139.
- 1-Keto-D-chiro-inositol <=> 2,4,6/3,5-Pentahydroxycyclohexanone (R09952, EC 5.3.99.11). Catalysed by 2-keto-myo-inositol isomerase: I33_4137.
- scyllo-Inositol <=> 2,4,6/3,5-Pentahydroxycyclohexanone. scyllo-Inositol + NAD+ <=> 2,4,6/3,5-Pentahydroxycyclohexanone + NADH + H+ (R09953, EC 1.1.1.370). Catalysed by scyllo-inositol 2-dehydrogenase (NAD+): I33_1220.
- scyllo-Inositol <=> 2,4,6/3,5-Pentahydroxycyclohexanone. scyllo-Inositol + NADP+ <=> 2,4,6/3,5-Pentahydroxycyclohexanone + NADPH + H+ (R09954, EC 1.1.1.371, 1.1.1.-). Catalysed by scyllo-inositol 2-dehydrogenase (NADP+): I33_3473; scyllo-inositol 2-dehydrogenase (NADP+): I33_3203.
- (S)-2-Aminobutanoate <=> 2-Oxobutanoate. (S)-2-Aminobutanoate + 2-Oxoglutarate <=> 2-Oxobutanoate + L-Glutamate (R10991, EC 2.6.1.42). Catalysed by branched-chain amino acid aminotransferase: I33_0278, I33_4011.
- (R)-Lipoate <=> Enzyme N6-(lipoyl)lysine. ATP + (R)-Lipoate + [Lipoyl-carrier protein]-L-lysine <=> Protein N6-(lipoyl)lysine + AMP + Diphosphate (R11143, EC 6.3.1.20). Catalysed by lipoate---protein ligase: I33_1157.
- Isomaltose <=> D-Glucose. Isomaltose + H2O <=> alpha-D-Glucose + D-Glucose (R01718, EC 3.2.1.10). Catalysed by oligo-1,6-glucosidase: I33_0325, I33_3575.
- Oxamate <=> Oxalate. Oxamate + H2O <=> Oxalate + Ammonia (R11617, EC 3.5.1.126). Catalysed by oxamate amidohydrolase: I33_3739.
- Acyl-[acyl-carrier protein] <=> Acyl phosphate. Acyl-[acyl-carrier protein] + Orthophosphate <=> Acyl phosphate + Acyl-carrier protein (R12240, EC 2.3.1.274). Catalysed by phosphate acyltransferase: plsX (I33_1775).
- (R)-Lipoate <=> Lipoylprotein. ATP + (R)-Lipoate + Glycine cleavage system H <=> Lipoylprotein + AMP + Diphosphate (R12433, EC 6.3.1.20). Catalysed by lipoate---protein ligase: I33_1157.
- Dihydrolipoate <=> Dihydrolipoyl-AMP. ATP + Dihydrolipoate <=> Dihydrolipoyl-AMP + Diphosphate (R12434). Catalysed by lipoate---protein ligase: I33_1157.
- Acyl-[acyl-carrier protein] + Malonyl-[acyl-carrier protein] <=> 3-Oxoacyl-[acyl-carrier protein] + CO2 + Acyl-carrier protein (R02768, EC 2.3.1.179). Catalysed by 3-oxoacyl-[acyl-carrier-protein] synthase II: fabF.

Other genes on the map
- atpB (I33_3830): ATP synthase F0, A subunit [K02108]
- atpF (I33_3828): ATP synthase F0, B subunit [K02109]
- atpE (I33_3829): ATP synthase F0, C subunit [K02110]
- atpA (I33_3826): ATP synthase F1, alpha subunit [K02111; EC 7.1.2.2, 7.2.2.1]
- atpD (I33_3824): ATP synthase F1, beta subunit [K02112; EC 7.1.2.2, 7.2.2.1]
- atpH (I33_3827): ATP synthase F1, delta subunit [K02113]
- atpC (I33_3823): ATP synthase F1, epsilon subunit [K02114]
- atpG (I33_3825): ATP synthase F1, gamma subunit [K02115]
- ctaD (I33_1674): cytochrome c oxidase, subunit I [K02274; EC 7.1.1.9]
- coxB (I33_1673): cytoChrome c oxidase subunit 2 [K02275; EC 7.1.1.9]
- I33_1675: cytoChrome c oxidase subunit 3 [K02276; EC 7.1.1.9]
- ctaF (I33_1676): cytochrome c oxidase, subunit IV [K02277; EC 7.1.1.9]
- I33_0274: glucosamine-6-phosphate isomerase [K02564; EC 3.5.99.6]
- I33_3633: glucosamine-6-phosphate isomerase [K02564; EC 3.5.99.6]
- I33_1384: YjlD [K03885; EC 1.6.5.9]
- I33_3301: pyridine nucleotide-disulfide oxidoreductase family protein [K03885; EC 1.6.5.9]
- I33_3319: NADH dehydrogenase [K03885; EC 1.6.5.9]
- I33_2316: menaquinol-Cytochrome c reductase iron-sulfur subunit [K03886; EC 7.1.1.8]
- I33_2315: menaquinol-Cytochrome c reductase cytochrome b subunit [K03887; EC 7.1.1.8]
- I33_2314: menaquinol-cytochrome c reductase cytochrome b/c subunit [K03888; EC 7.1.1.8]
- I33_2292: penicillin-binding protein, 1A family, putative [K05366; EC 2.4.99.28, 3.4.16.4]
- I33_0015: D-alanyl-D-alanine carboxypeptidase [K07258; EC 3.4.16.4]
- I33_2384: sporulation-specific penicillin-binding protein 5* [K07258; EC 3.4.16.4]
- I33_2056: D-alanyl-D-alanine carboxypeptidase/D-alanyl-D-alanine-endopeptidase [K07259; EC 3.4.16.4, 3.4.21.-]
- I33_2202: YokZ [K07260; EC 3.4.17.14]
- I33_1703: stage V sporulation protein D [K08384]
- I33_1702: penicillin-binding protein 2B [K08724]
- I33_1142: penicillin-binding protein, 1A family [K12555; EC 2.4.99.28, 3.4.16.4]
- I33_3241: transglycosylase domain protein [K18770; EC 2.4.99.28, 3.4.16.4]
- I33_3896: hypothetical protein [K21464; EC 2.4.99.28, 3.4.16.4]
- I33_2583: penicillin-binding Protein dimerization domain family [K21465]
- I33_1576: penicillin-binding Protein dimerization domain family [K21466]
- I33_0212: beta-lactamase [K21469; EC 3.4.16.4]

Modules complete in this genome
- Valine/isoleucine biosynthesis, pyruvate => valine / 2-oxobutanoate => isoleucine (M00019)
- Serine biosynthesis, glycerate-3P => serine (M00020)
- Cysteine biosynthesis, serine => cysteine (M00021)
- Shikimate pathway, phosphoenolpyruvate + erythrose-4P => chorismate (M00022)
- Riboflavin biosynthesis, plants and bacteria, GTP => riboflavin/FMN/FAD (M00125)
- Tetrahydrofolate biosynthesis, GTP => THF (M00126)
- C10-C20 isoprenoid biosynthesis, bacteria (M00364)
- Histidine biosynthesis, PRPP => histidine (M00026)
- Ornithine biosynthesis, glutamate => ornithine (M00028)
- De novo purine biosynthesis, PRPP + glutamine => IMP (M00048)
- Adenine ribonucleotide biosynthesis, IMP => ADP,ATP (M00049)
- Guanine ribonucleotide biosynthesis, IMP => GDP,GTP (M00050)
- Pyrimidine ribonucleotide biosynthesis, UMP => UDP/UTP,CDP/CTP (M00052)
- Deoxyribonucleotide biosynthesis, ADP/GDP/CDP/UDP => dATP/dGTP/dCTP/dUTP (M00053)
- Methionine salvage pathway (M00034)
- beta-Oxidation, acyl-CoA synthesis (M00086)
- Polyamine biosynthesis, arginine => agmatine => putrescine => spermidine (M00133)
- GABA biosynthesis, eukaryotes, putrescine => GABA (M00135)
- Formaldehyde assimilation, ribulose monophosphate pathway (M00345)
- Histidine degradation, histidine => N-formiminoglutamate => glutamate (M00045)
- Citrate cycle, first carbon oxidation, oxaloacetate => 2-oxoglutarate (M00010)
- Citrate cycle, second carbon oxidation, 2-oxoglutarate => oxaloacetate (M00011)
- Glycolysis, core module involving three-carbon compounds (M00002)
- Gluconeogenesis, oxaloacetate => fructose-6P (M00003)
- Pentose phosphate pathway (Pentose phosphate cycle) (M00004)
- PRPP biosynthesis, ribose-5P => PRPP (M00005)
- Pentose phosphate pathway, oxidative phase, glucose-6P => ribulose-5P (M00006)
- Glycolysis (Embden-Meyerhof pathway), glucose => pyruvate (M00001)
- NAD biosynthesis, aspartate => quinolinate => NAD (M00115)
- Menaquinone biosynthesis, chorismate (+ polyprenyl-PP) => menaquinol (M00116)
- Pantothenate biosynthesis, valine/L-aspartate => pantothenate (M00119)
- Lysine biosynthesis, acetyl-DAP pathway, aspartate => lysine (M00525)
- Pentose phosphate pathway, non-oxidative phase, fructose-6P => ribose-5P (M00007)
- Citrate cycle (TCA cycle, Krebs cycle) (M00009)
- Proline biosynthesis, glutamate => proline (M00015)
- Methionine biosynthesis, aspartate => homoserine => methionine (M00017)
- Threonine biosynthesis, aspartate => homoserine => threonine (M00018)
- Biotin biosynthesis, pimeloyl-ACP/CoA => biotin (M00123)
- C5 isoprenoid biosynthesis, non-mevalonate pathway (M00096)
- Assimilatory sulfate reduction, sulfate => H2S (M00176)
- Cytochrome bc1 complex respiratory unit (M00151)
- Cytochrome c oxidase, prokaryotes (M00155)
- UDP-Glc biosynthesis, Glc => UDP-Glc (M00549)
- Betaine biosynthesis, choline => betaine (M00555)
- Glycine cleavage system (M00621)
- Galactose degradation, Leloir pathway, galactose => alpha-D-glucose-1P (M00632)
- Cytochrome aa3-600 menaquinol oxidase (M00416)
- Assimilatory nitrate reduction, nitrate => ammonia (M00531)
- UDP-Gal biosynthesis, Gal => UDP-Gal (M00554)
- Isoleucine biosynthesis, threonine => 2-oxobutanoate => isoleucine (M00570)
- Galacturonate degradation, bacteria, galacturonate => pyruvate + glyceraldehyde-3P (M00631)
- F-type ATPase, prokaryotes and chloroplasts (M00157)
- Biotin biosynthesis, BioI pathway, long-chain-acyl-ACP => pimeloyl-ACP => biotin (M00573)
- Biotin biosynthesis, BioW pathway, pimelate => pimeloyl-CoA => biotin (M00577)
- Phosphate acetyltransferase-acetate kinase pathway, acetyl-CoA => acetate (M00579)
- Leucine biosynthesis, 2-oxoisovalerate => 2-oxoisocaproate (M00432)
- Fatty acid biosynthesis, initiation (M00082)
- Fatty acid biosynthesis, elongation (M00083)
- Pyruvate oxidation, pyruvate => acetyl-CoA (M00307)
- Cysteine biosynthesis, methionine => cysteine (M00609)
- Phosphatidylethanolamine (PE) biosynthesis, PA => PS => PE (M00093)
- Arginine biosynthesis, ornithine => arginine (M00844)
- Siroheme biosynthesis, glutamyl-tRNA => siroheme (M00846)
- Kanosamine biosynthesis, glucose-6P => kanosamine (M00877)
- Bacilysin biosynthesis, prephenate => bacilysin (M00787)
- Glycogen biosynthesis, glucose-1P => glycogen/starch (M00854)
- Lipoic acid biosynthesis, animals and bacteria, octanoyl-ACP => dihydrolipoyl-H => dihydrolipoyl-E2 (M00883)
- Molybdenum cofactor biosynthesis, GTP => molybdenum cofactor (M00880)
- Pyrimidine deoxyribonucleotide biosynthesis, UDP => dTTP (M00938)
- Proline degradation, proline => glutamate (M00970)
- Proline metabolism (M00972)
- Guanine ribonucleotide degradation, GMP => Urate (M00959)
- Heme biosynthesis, bacteria, glutamyl-tRNA => coproporphyrin III => heme (M00926)
- UDP-GlcNAc biosynthesis, prokaryotes, Fru-6P => UDP-GlcNAc (M00909)
- Adenine ribonucleotide degradation, AMP => Urate (M00958)
- Pyridoxal phosphate biosynthesis, R5P + glyceraldehyde-3P + glutamine => pyridoxal-P (M00916)
- Thiamine salvage pathway, HMP/HET => TMP (M00899)
- Thiamine biosynthesis, prokaryotes, AIR (+ DXP/glycine) => TMP/TPP (M00895)
- UDP-MurNAc biosynthesis, Fru-6P => UDP-MurNAc (M00995)
- PreQ1 biosynthesis, GTP => 7-Aminomethyl-7-deazaguanine (M00988)
- Methylcitrate cycle (M00982)

Related pathways
- Glycolysis / Gluconeogenesis; Citrate cycle (TCA cycle); Pentose phosphate pathway; Pentose and glucuronate interconversions; Fructose and mannose metabolism; Galactose metabolism; Ascorbate and aldarate metabolism; Fatty acid biosynthesis; Fatty acid degradation; Ubiquinone and other terpenoid-quinone biosynthesis; Oxidative phosphorylation; Arginine biosynthesis; Purine metabolism; Pyrimidine metabolism; Alanine, aspartate and glutamate metabolism; Glycine, serine and threonine metabolism; Monobactam biosynthesis; Cysteine and methionine metabolism; Valine, leucine and isoleucine degradation; Valine, leucine and isoleucine biosynthesis; Lysine biosynthesis; Lysine degradation; Penicillin and cephalosporin biosynthesis; Arginine and proline metabolism; Carbapenem biosynthesis; Histidine metabolism; Tyrosine metabolism; Phenylalanine metabolism; Chlorocyclohexane and chlorobenzene degradation; Benzoate degradation; Tryptophan metabolism; Phenylalanine, tyrosine and tryptophan biosynthesis; Novobiocin biosynthesis; beta-Alanine metabolism; Taurine and hypotaurine metabolism; Selenocompound metabolism; Cyanoamino acid metabolism; D-Amino acid metabolism; Glutathione metabolism; Starch and sucrose metabolism; Other glycan degradation; Amino sugar and nucleotide sugar metabolism; Streptomycin biosynthesis; Polyketide sugar unit biosynthesis; Acarbose and validamycin biosynthesis; O-Antigen nucleotide sugar biosynthesis; O-Antigen repeat unit biosynthesis; Exopolysaccharide biosynthesis; Peptidoglycan biosynthesis; Teichoic acid biosynthesis; Glycerolipid metabolism; Inositol phosphate metabolism; Glycerophospholipid metabolism; alpha-Linolenic acid metabolism; Sphingolipid metabolism; Pyruvate metabolism; Xylene degradation; Chloroalkane and chloroalkene degradation; Naphthalene degradation; Aminobenzoate degradation; Glyoxylate and dicarboxylate metabolism; Propanoate metabolism; Butanoate metabolism; C5-Branched dibasic acid metabolism; One carbon pool by folate; Methane metabolism; Thiamine metabolism; Riboflavin metabolism; Vitamin B6 metabolism; Nicotinate and nicotinamide metabolism; Pantothenate and CoA biosynthesis; Biotin metabolism; Lipoic acid metabolism; Folate biosynthesis; Porphyrin metabolism; Terpenoid backbone biosynthesis; Carotenoid biosynthesis; Pinene, camphor and geraniol degradation; Nitrogen metabolism; Sulfur metabolism; Biosynthesis of various antibiotics; Biosynthesis of various plant secondary metabolites; Biosynthesis of siderophore group nonribosomal peptides
